One subsystem of 160491.19 (emmamglass/PATHGENN), a genome-scale metabolic model of Streptococcus pyogenes str. Manfredo: 9 reactions and 12 genes.
The model file names no subsystems; reactions are grouped by the subsystem or pathway that their identifiers have in BiGG, VMH, KEGG or MetaCyc, so a group may be only a fragment of its pathway.
Identifiers like sagp:V193_04415 are KEGG genes, often of other species, which seem to stand in for this genome's matching genes.

1. 5'-deoxy-5-fluorocytidine aminohydrolase, EC 3.5.4.5
   5'-Deoxy-5-fluorocytidine + H2O + H+ ⇌ Doxifluridine + NH3  (cytosol)
   Genes: sagp:V193_04415 or spm:spyM18_1181

2. 5-fluorouridine:phosphate alpha-D-ribosyltransferase, EC 2.4.2.3
   5-FU + Ribose 1-phosphate → 5-Fluorouridine + Phosphate  (cytosol)
   Genes: psyt:DSAG12_03462 or spy:SPy_1869

3. ATP:5-fluorouridine 5'-phosphotransferase, EC 2.7.1.48
   ATP + 5-Fluorouridine ⇌ 5-Fluorouridine monophosphate + ADP + H+  (cytosol)
   Genes: spy:SPy_1368 or sds:SDEG_1288

4. ATP:5-fluorodeoxyuridine 5'-phosphotransferase, EC 2.7.1.21
   Floxuridine + ATP ⇌ 5-Fluorodeoxyuridine monophosphate + ADP + H+  (cytosol)
   Genes: spm:spyM18_1100

5. 6-Methylthiopurine 5'-Monophosphate Ribonucleotide:Diphosphate Phospho-D-Ribosyltransferase, EC 2.4.2.8
   6-Methylmercaptopurine + PRPP ⇌ 6-Methylthioinosine-5'-monophosphate + PPi + H+  (cytosol)
   Genes: spz:M5005_Spy0012

6. 6-Thioinosine 5'-Monophosphate:Diphosphate Phospho-D-Ribosyltransferase, EC 2.4.2.8
   Mercaptopurine + PRPP ⇌ 6-Thioinosine 5'-monophosphate + PPi + H+  (cytosol)
   Genes: spz:M5005_Spy0012

7. 6-thioinosine 5'-monophosphate:NAD+ oxidoreductase, EC 1.1.1.205
   6-Thioinosine 5'-monophosphate + H2O + NAD ⇌ 6-Thioxanthine 5'-monophosphate + NADH + H+  (cytosol)
   Genes: spy:SPy_2206 or hwa:HQ_2382A or bmo:I871_B02

8. 6-Thioxanthine 5'-Monophosphate:L-Glutamine Amido-Ligase (Amp-Forming), EC 6.3.5.2
   H2O + ATP + L-Glutamine + 6-Thioxanthine 5'-monophosphate ⇌ 6-Thioguanosine monophosphate + PPi + AMP + L-Glutamate + 3 H+  (cytosol)
   Genes: spf:SpyM50879

9. 6-Thioguanosine Monophosphate:Diphosphate Phospho-D-Ribosyltransferase, EC 2.4.2.8
   Thioguanine + PRPP ⇌ PPi + H+ + 6-Thioguanosine monophosphate  (cytosol)
   Genes: spz:M5005_Spy0012

Genes: sagp:V193_04415, spm:spyM18_1181, psyt:DSAG12_03462, spy:SPy_1869, spm:spyM18_1100, spy:SPy_2206, hwa:HQ_2382A, bmo:I871_B02, spf:SpyM50879, spy:SPy_1368, sds:SDEG_1288, spz:M5005_Spy0012

Subsystem: Drug metabolism - other enzymes